Path2Models BMID000000141429: genome-scale metabolic model of Lactobacillus reuteri (strain DSM 20016)
Generated automatically from KEGG and MetaCyc with the SuBliMinaL Toolbox for the Path2Models project (PMID 24180668). The file also holds 1368 placeholder transport steps without genes, one for each metabolite, which are not listed.

The model has 1292 reactions, 2676 metabolites and 886 genes. Metabolites by compartment: intracellular 1322, extracellular 1321, biomass 33.
The model assigns no subsystems; reactions are grouped by the KEGG pathway of their KEGG reaction, so a group may be only a fragment of its pathway. Arrows are two-way because the pipeline did not curate directions.

Subsystems (reactions, genes):
- Reactions with no subsystem: 522, 282
- Purine metabolism: 89, 106
- Pyrimidine metabolism: 71, 72
- Fatty acid biosynthesis: 47, 12
- Porphyrin and chlorophyll metabolism: 42, 46
- Glycolysis / Gluconeogenesis: 34, 48
- Pyruvate metabolism: 31, 44
- Arginine and proline metabolism: 30, 38
- One carbon pool by folate: 26, 18
- Cysteine and methionine metabolism: 25, 28
- Aminoacyl-tRNA biosynthesis: 25, 51
- Amino sugar and nucleotide sugar metabolism: 23, 33
- Folate biosynthesis: 22, 15
- Galactose metabolism: 21, 18
- Alanine, aspartate and glutamate metabolism: 21, 43
- Nicotinate and nicotinamide metabolism: 21, 18
- Pentose phosphate pathway: 20, 32
- Butanoate metabolism: 19, 18
- Ubiquinone and other terpenoid-quinone biosynthesis: 19, 9
- Citrate cycle (TCA cycle): 16, 15
- Lysine biosynthesis: 16, 26
- Pantothenate and CoA biosynthesis: 16, 17
- Methane metabolism: 15, 38
- Glycine, serine and threonine metabolism: 15, 32
- Starch and sucrose metabolism: 15, 16
- Carbon fixation pathways in prokaryotes: 15, 31
- Terpenoid backbone biosynthesis: 15, 21
- Carbon fixation in photosynthetic organisms: 14, 22
- Peptidoglycan biosynthesis: 14, 21
- Glycerophospholipid metabolism: 14, 18
- Glyoxylate and dicarboxylate metabolism: 13, 19
- Glycerolipid metabolism: 13, 17
- Thiamine metabolism: 11, 15
- Riboflavin metabolism: 11, 14
- Propanoate metabolism: 10, 27
- Biotin metabolism: 10, 6
- Steroid degradation: 10, 2
- Fructose and mannose metabolism: 9, 11
- Tyrosine metabolism: 9, 19
- Valine, leucine and isoleucine biosynthesis: 9, 2
- Valine, leucine and isoleucine degradation: 8, 6
- Benzoate degradation: 8, 8
- Xylene degradation: 8, 5
- Glutathione metabolism: 7, 11
- Streptomycin biosynthesis: 7, 8
- Nitrogen metabolism: 6, 7
- Selenocompound metabolism: 6, 8
- Biosynthesis of unsaturated fatty acids: 5, 5
- D-Glutamine and D-glutamate metabolism: 5, 16
- Sulfur metabolism: 5, 6
- Inositol phosphate metabolism: 4, 6
- Pentose and glucuronate interconversions: 4, 7
- Fatty acid degradation: 4, 13
- Phenylalanine metabolism: 4, 10
- Polyketide sugar unit biosynthesis: 4, 5
- Polycyclic aromatic hydrocarbon degradation: 4, 3
- Cyanoamino acid metabolism: 3, 8
- D-Alanine metabolism: 3, 9
- Sphingolipid metabolism: 3, 3
- Aminobenzoate degradation: 3, 3
- beta-Alanine metabolism: 3, 3
- Tropane, piperidine and pyridine alkaloid biosynthesis: 3, 1
- Steroid hormone biosynthesis: 3, 2
- Synthesis and degradation of ketone bodies: 2, 2
- Lysine degradation: 2, 2
- Tryptophan metabolism: 2, 2
- C5-Branched dibasic acid metabolism: 2, 4
- Histidine metabolism: 2, 5
- Dioxin degradation: 2, 3
- Taurine and hypotaurine metabolism: 2, 6
- Butirosin and neomycin biosynthesis: 2, 5
- Chloroalkane and chloroalkene degradation: 2, 4
- Naphthalene degradation: 2, 4
- Lipoic acid metabolism: 2, 2
- Primary bile acid biosynthesis: 2, 2
- Retinol metabolism: 2, 3
- Glucosinolate biosynthesis: 2, 0
- Phenylalanine, tyrosine and tryptophan biosynthesis: 2, 1
- Ascorbate and aldarate metabolism: 1, 2
- Fatty acid elongation: 1, 1
- Biosynthesis of vancomycin group antibiotics: 1, 2
- Tetracycline biosynthesis: 1, 4
- Aflatoxin biosynthesis: 1, 4
- Toluene degradation: 1, 1
- Zeatin biosynthesis: 1, 1
- Phosphonate and phosphinate metabolism: 1, 2
- Caprolactam degradation: 1, 1
- Ethylbenzene degradation: 1, 1
- Atrazine degradation: 1, 1
- Brassinosteroid biosynthesis: 1, 1
- Novobiocin biosynthesis: 1, 0
- Isoquinoline alkaloid biosynthesis: 1, 0
- Biosynthesis of siderophore group nonribosomal peptides: 1, 0

Biomass reaction BIOMASS_REACTION: glycine + L-tyrosine zwitterion + L-aspartate(1-) + L-lysinium(1+) + L-threonine zwitterion + L-isoleucine zwitterion + L-leucine zwitterion + L-valine zwitterion + L-argininium(1+) + L-asparagine zwitterion + glutamate(1-) + L-glutamine zwitterion + L-proline + L-histidine zwitterion + L-alanine zwitterion + L-serine + L-cysteine zwitterion + L-methionine zwitterion + L-phenylalanine + L-tryptophan zwitterion + AMP + GMP(3-) + CMP + UMP(2-) + dAMP + dGMP(2-) + dCMP(2-) + dTMP + glycogen + ATP => ADP + phosphate + biomass